Ruminococcus_sp_5_1_39BFAA (ChildrenGutMicrobialGEMs): Methane metabolism
Organism: Ruminococcus sp. 5
4 reactions.

1. Coenzyme B:coenzyme M:methanophenazine oxidoreductase, EC 1.8.98.1
   CoM-S-S-CoB + Dihydromethanophenazine => Methanophenazine + HTP + CoM  (cytosol)

2. D-Fructose-1,6-bisphosphate D-glyceraldehyde-3-phosphate-lyase, EC 4.1.2.13
   D-fructose-1,6-bisphosphate <=> Glyceraldehyde3-phosphate + Glycerone-phosphate  (cytosol)

3. ATP:D-fructose-6-phosphate 1-phosphotransferase, EC 2.7.1.11
   ATP + D-fructose-6-phosphate <=> ADP + D-fructose-1,6-bisphosphate  (cytosol)

4. D-Fructose-1,6-bisphosphate 1-phosphohydrolase, EC 3.1.3.11
   H2O + D-fructose-1,6-bisphosphate => H+ + Phosphate + D-fructose-6-phosphate  (cytosol)